Fatty acid metabolism - Kaistella faecalis
KEGG pathway cfae01212
Organism: Kaistella faecalis (Prokaryotes > Bacteria > Bacteroidota > Kaistella)
Genes are placed on KEGG's reference pathway by orthology. The organism may not use every step.
Class: Pathway map

Fatty acid biosynthesis, elongation (module M00083, complete in this genome)
(1) Acetyl-[acyl-carrier protein] + Malonyl-[acyl-carrier protein] => Acetoacetyl-[acp]. Acetyl-[acyl-carrier protein] + Malonyl-[acyl-carrier protein] <=> Acetoacetyl-[acp] + CO2 + Acyl-carrier protein (R04355, EC 2.3.1.179). Catalysed by 3-oxoacyl-[acyl-carrier-protein] synthase II: fabF (LL667_08300).
(2) Acetoacetyl-[acp] => (3R)-3-Hydroxybutanoyl-[acyl-carrier protein]. (3R)-3-Hydroxybutanoyl-[acyl-carrier protein] + NADP+ <=> Acetoacetyl-[acp] + NADPH + H+ (R04533, EC 1.1.1.100). Catalysed by 3-oxoacyl-[acyl-carrier protein] reductase: fabG (LL667_06920).
(3) (3R)-3-Hydroxybutanoyl-[acyl-carrier protein] => But-2-enoyl-[acyl-carrier protein]. (3R)-3-Hydroxybutanoyl-[acyl-carrier protein] <=> But-2-enoyl-[acyl-carrier protein] + H2O (R04428, EC 4.2.1.59). Catalysed by UDP-3-O-[3-hydroxymyristoyl] N-acetylglucosamine deacetylase / 3-hydroxyacyl-[acyl-carrier-protein] dehydratase: LL667_09195.
(4) But-2-enoyl-[acyl-carrier protein] => Butyryl-[acp]. Butyryl-[acp] + NAD+ <=> But-2-enoyl-[acyl-carrier protein] + NADH + H+ (R04429, EC 1.3.1.9). Catalysed by enoyl-[acyl-carrier protein] reductase I: LL667_06070; enoyl-[acyl-carrier protein] reductase II: LL667_09755. Alternatively: Butyryl-[acp] + NADP+ <=> But-2-enoyl-[acyl-carrier protein] + NADPH + H+ (R04430, EC 1.3.1.10). Catalysed by enoyl-[acyl-carrier protein] reductase I: LL667_06070.
(5) Butyryl-[acp] + Malonyl-[acyl-carrier protein] => 3-Oxohexanoyl-[acp]. Butyryl-[acp] + Malonyl-[acyl-carrier protein] <=> 3-Oxohexanoyl-[acp] + CO2 + Acyl-carrier protein (R04952, EC 2.3.1.179). Catalysed by 3-oxoacyl-[acyl-carrier-protein] synthase II: fabF.
(6) 3-Oxohexanoyl-[acp] => (3R)-3-Hydroxyhexanoyl-[acyl-carrier protein]. (3R)-3-Hydroxyhexanoyl-[acyl-carrier protein] + NADP+ <=> 3-Oxohexanoyl-[acp] + NADPH + H+ (R04953, EC 1.1.1.100). Catalysed by 3-oxoacyl-[acyl-carrier protein] reductase: fabG.
(7) (3R)-3-Hydroxyhexanoyl-[acyl-carrier protein] => trans-Hex-2-enoyl-[acp]. (3R)-3-Hydroxyhexanoyl-[acyl-carrier protein] <=> trans-Hex-2-enoyl-[acp] + H2O (R04954, EC 4.2.1.59). Catalysed by UDP-3-O-[3-hydroxymyristoyl] N-acetylglucosamine deacetylase / 3-hydroxyacyl-[acyl-carrier-protein] dehydratase: LL667_09195.
(8) trans-Hex-2-enoyl-[acp] => Hexanoyl-[acp]. Hexanoyl-[acp] + NAD+ <=> trans-Hex-2-enoyl-[acp] + NADH + H+ (R04955, EC 1.3.1.9). Catalysed by enoyl-[acyl-carrier protein] reductase I: LL667_06070; enoyl-[acyl-carrier protein] reductase II: LL667_09755. Alternatively: Hexanoyl-[acp] + NADP+ <=> trans-Hex-2-enoyl-[acp] + NADPH + H+ (R04956, EC 1.3.1.10). Catalysed by enoyl-[acyl-carrier protein] reductase I: LL667_06070.
(9) Hexanoyl-[acp] + Malonyl-[acyl-carrier protein] => 3-Oxooctanoyl-[acp]. Hexanoyl-[acp] + Malonyl-[acyl-carrier protein] <=> 3-Oxooctanoyl-[acp] + CO2 + Acyl-carrier protein (R04957, EC 2.3.1.179). Catalysed by 3-oxoacyl-[acyl-carrier-protein] synthase II: fabF.
(10) 3-Oxooctanoyl-[acp] => (3R)-3-Hydroxyoctanoyl-[acyl-carrier protein]. (3R)-3-Hydroxyoctanoyl-[acyl-carrier protein] + NADP+ <=> 3-Oxooctanoyl-[acp] + NADPH + H+ (R04536, EC 1.1.1.100). Catalysed by 3-oxoacyl-[acyl-carrier protein] reductase: fabG.
(11) (3R)-3-Hydroxyoctanoyl-[acyl-carrier protein] => trans-Oct-2-enoyl-[acp]. (3R)-3-Hydroxyoctanoyl-[acyl-carrier protein] <=> trans-Oct-2-enoyl-[acp] + H2O (R04537, EC 4.2.1.59). Catalysed by UDP-3-O-[3-hydroxymyristoyl] N-acetylglucosamine deacetylase / 3-hydroxyacyl-[acyl-carrier-protein] dehydratase: LL667_09195.
(12) trans-Oct-2-enoyl-[acp] => Octanoyl-[acp]. Octanoyl-[acp] + NAD+ <=> trans-Oct-2-enoyl-[acp] + NADH + H+ (R04958, EC 1.3.1.9). Catalysed by enoyl-[acyl-carrier protein] reductase I: LL667_06070; enoyl-[acyl-carrier protein] reductase II: LL667_09755. Alternatively: Octanoyl-[acp] + NADP+ <=> trans-Oct-2-enoyl-[acp] + NADPH + H+ (R04959, EC 1.3.1.10). Catalysed by enoyl-[acyl-carrier protein] reductase I: LL667_06070.
(13) Octanoyl-[acp] + Malonyl-[acyl-carrier protein] => 3-Oxodecanoyl-[acp]. Octanoyl-[acp] + Malonyl-[acyl-carrier protein] <=> 3-Oxodecanoyl-[acp] + CO2 + Acyl-carrier protein (R04960, EC 2.3.1.179). Catalysed by 3-oxoacyl-[acyl-carrier-protein] synthase II: fabF.
(14) 3-Oxodecanoyl-[acp] => (3R)-3-Hydroxydecanoyl-[acyl-carrier protein]. (3R)-3-Hydroxydecanoyl-[acyl-carrier protein] + NADP+ <=> 3-Oxodecanoyl-[acp] + NADPH (R04534, EC 1.1.1.100). Catalysed by 3-oxoacyl-[acyl-carrier protein] reductase: fabG.
(15) (3R)-3-Hydroxydecanoyl-[acyl-carrier protein] => trans-Dec-2-enoyl-[acp]. (3R)-3-Hydroxydecanoyl-[acyl-carrier protein] <=> trans-Dec-2-enoyl-[acp] + H2O (R04535, EC 4.2.1.59). Catalysed by UDP-3-O-[3-hydroxymyristoyl] N-acetylglucosamine deacetylase / 3-hydroxyacyl-[acyl-carrier-protein] dehydratase: LL667_09195.
(16) trans-Dec-2-enoyl-[acp] => Decanoyl-[acp]. Decanoyl-[acp] + NAD+ <=> trans-Dec-2-enoyl-[acp] + NADH + H+ (R04961, EC 1.3.1.9). Catalysed by enoyl-[acyl-carrier protein] reductase I: LL667_06070; enoyl-[acyl-carrier protein] reductase II: LL667_09755. Alternatively: Decanoyl-[acp] + NADP+ <=> trans-Dec-2-enoyl-[acp] + NADPH + H+ (R04962, EC 1.3.1.10). Catalysed by enoyl-[acyl-carrier protein] reductase I: LL667_06070.
(17) Decanoyl-[acp] + Malonyl-[acyl-carrier protein] => 3-Oxododecanoyl-[acp]. Decanoyl-[acp] + Malonyl-[acyl-carrier protein] <=> 3-Oxododecanoyl-[acp] + CO2 + Acyl-carrier protein (R04963, EC 2.3.1.179). Catalysed by 3-oxoacyl-[acyl-carrier-protein] synthase II: fabF.
(18) 3-Oxododecanoyl-[acp] => (3R)-3-Hydroxydodecanoyl-[acyl-carrier protein]. (3R)-3-Hydroxydodecanoyl-[acyl-carrier protein] + NADP+ <=> 3-Oxododecanoyl-[acp] + NADPH + H+ (R04964, EC 1.1.1.100). Catalysed by 3-oxoacyl-[acyl-carrier protein] reductase: fabG.
(19) (3R)-3-Hydroxydodecanoyl-[acyl-carrier protein] => trans-Dodec-2-enoyl-[acp]. (3R)-3-Hydroxydodecanoyl-[acyl-carrier protein] <=> trans-Dodec-2-enoyl-[acp] + H2O (R04965, EC 4.2.1.59). Catalysed by UDP-3-O-[3-hydroxymyristoyl] N-acetylglucosamine deacetylase / 3-hydroxyacyl-[acyl-carrier-protein] dehydratase: LL667_09195.
(20) trans-Dodec-2-enoyl-[acp] => Dodecanoyl-[acyl-carrier protein]. Dodecanoyl-[acyl-carrier protein] + NAD+ <=> trans-Dodec-2-enoyl-[acp] + NADH + H+ (R04724, EC 1.3.1.9). Catalysed by enoyl-[acyl-carrier protein] reductase I: LL667_06070; enoyl-[acyl-carrier protein] reductase II: LL667_09755. Alternatively: Dodecanoyl-[acyl-carrier protein] + NADP+ <=> trans-Dodec-2-enoyl-[acp] + NADPH + H+ (R04725, EC 1.3.1.10). Catalysed by enoyl-[acyl-carrier protein] reductase I: LL667_06070.
(21) Dodecanoyl-[acyl-carrier protein] + Malonyl-[acyl-carrier protein] => 3-Oxotetradecanoyl-[acp]. Dodecanoyl-[acyl-carrier protein] + Malonyl-[acyl-carrier protein] <=> 3-Oxotetradecanoyl-[acp] + CO2 + Acyl-carrier protein (R04726, EC 2.3.1.179). Catalysed by 3-oxoacyl-[acyl-carrier-protein] synthase II: fabF.
(22) 3-Oxotetradecanoyl-[acp] => (3R)-3-Hydroxytetradecanoyl-[acyl-carrier protein]. (3R)-3-Hydroxytetradecanoyl-[acyl-carrier protein] + NADP+ <=> 3-Oxotetradecanoyl-[acp] + NADPH + H+ (R04566, EC 1.1.1.100). Catalysed by 3-oxoacyl-[acyl-carrier protein] reductase: fabG.
(23) (3R)-3-Hydroxytetradecanoyl-[acyl-carrier protein] => trans-Tetradec-2-enoyl-[acp]. (3R)-3-Hydroxytetradecanoyl-[acyl-carrier protein] <=> trans-Tetradec-2-enoyl-[acp] + H2O (R04568, EC 4.2.1.59). Catalysed by UDP-3-O-[3-hydroxymyristoyl] N-acetylglucosamine deacetylase / 3-hydroxyacyl-[acyl-carrier-protein] dehydratase: LL667_09195.
(24) trans-Tetradec-2-enoyl-[acp] => Tetradecanoyl-[acp]. Tetradecanoyl-[acp] + NAD+ <=> trans-Tetradec-2-enoyl-[acp] + NADH + H+ (R04966, EC 1.3.1.9). Catalysed by enoyl-[acyl-carrier protein] reductase I: LL667_06070; enoyl-[acyl-carrier protein] reductase II: LL667_09755. Alternatively: Tetradecanoyl-[acp] + NADP+ <=> trans-Tetradec-2-enoyl-[acp] + NADPH + H+ (R04967, EC 1.3.1.10). Catalysed by enoyl-[acyl-carrier protein] reductase I: LL667_06070.
(25) Tetradecanoyl-[acp] + Malonyl-[acyl-carrier protein] => 3-Oxohexadecanoyl-[acp]. Tetradecanoyl-[acp] + Malonyl-[acyl-carrier protein] <=> 3-Oxohexadecanoyl-[acp] + CO2 + Acyl-carrier protein (R04968, EC 2.3.1.179). Catalysed by 3-oxoacyl-[acyl-carrier-protein] synthase II: fabF.
(26) 3-Oxohexadecanoyl-[acp] => (3R)-3-Hydroxypalmitoyl-[acyl-carrier protein]. (3R)-3-Hydroxypalmitoyl-[acyl-carrier protein] + NADP+ <=> 3-Oxohexadecanoyl-[acp] + NADPH + H+ (R04543, EC 1.1.1.100). Catalysed by 3-oxoacyl-[acyl-carrier protein] reductase: fabG.
(27) (3R)-3-Hydroxypalmitoyl-[acyl-carrier protein] => trans-Hexadec-2-enoyl-[acp]. (3R)-3-Hydroxypalmitoyl-[acyl-carrier protein] <=> trans-Hexadec-2-enoyl-[acp] + H2O (R04544, EC 4.2.1.59). Catalysed by UDP-3-O-[3-hydroxymyristoyl] N-acetylglucosamine deacetylase / 3-hydroxyacyl-[acyl-carrier-protein] dehydratase: LL667_09195.
(28) trans-Hexadec-2-enoyl-[acp] => Hexadecanoyl-[acp]. Hexadecanoyl-[acp] + NAD+ <=> trans-Hexadec-2-enoyl-[acp] + NADH + H+ (R04969, EC 1.3.1.9). Catalysed by enoyl-[acyl-carrier protein] reductase I: LL667_06070; enoyl-[acyl-carrier protein] reductase II: LL667_09755. Alternatively: Hexadecanoyl-[acp] + NADP+ <=> trans-Hexadec-2-enoyl-[acp] + NADPH + H+ (R04970, EC 1.3.1.10). Catalysed by enoyl-[acyl-carrier protein] reductase I: LL667_06070.

Fatty acid biosynthesis, initiation (module M00082, complete in this genome)
(1) Acetyl-CoA => Malonyl-CoA. ATP + Acetyl-CoA + HCO3- <=> ADP + Orthophosphate + Malonyl-CoA (R00742, EC 6.4.1.2). Catalysed by acetyl-CoA carboxylase, biotin carboxylase subunit: accC (LL667_04205); acetyl-CoA carboxylase carboxyl transferase subunit alpha: LL667_04145; acetyl-CoA carboxylase carboxyl transferase subunit beta: accD (LL667_06445); acetyl-CoA carboxylase biotin carboxyl carrier protein: accB (LL667_04210).
(2) Malonyl-CoA => Malonyl-[acyl-carrier protein]. Malonyl-CoA + Acyl-carrier protein <=> CoA + Malonyl-[acyl-carrier protein] (R01626, EC 2.3.1.39). Catalysed by [acyl-carrier-protein] S-malonyltransferase: fabD (LL667_05640).
(3) From the substrate of step 1: Acetyl-CoA => Acetyl-[acyl-carrier protein]. Reaction R01624. No gene is listed for this step.
(4) Acetyl-[acyl-carrier protein] + Malonyl-[acyl-carrier protein] => Acetoacetyl-[acp]. Reaction R04355 (fabF), as in step 1 of module M00083.
- Alternative to steps 3-4: Acetyl-CoA + Malonyl-[acyl-carrier protein] => Acetoacetyl-[acp]. Acetyl-CoA + Malonyl-[acyl-carrier protein] <=> Acetoacetyl-[acp] + CoA + CO2 (R10707, EC 2.3.1.180). Catalysed by 3-oxoacyl-[acyl-carrier-protein] synthase III: LL667_01165, LL667_10080.

Further reactions
- (S)-3-Hydroxyhexadecanoyl-CoA <=> 3-Oxopalmitoyl-CoA. (S)-3-Hydroxyhexadecanoyl-CoA + NAD+ <=> 3-Oxopalmitoyl-CoA + NADH + H+ (R04737, EC 1.1.1.35). Catalysed by 3-hydroxyacyl-CoA dehydrogenase: LL667_11665.
- 3-Oxopalmitoyl-CoA <=> Tetradecanoyl-CoA + Acetyl-CoA. Tetradecanoyl-CoA + Acetyl-CoA <=> CoA + 3-Oxopalmitoyl-CoA (R03991, EC 2.3.1.16). Catalysed by acetyl-CoA acyltransferase: LL667_11660.
- (S)-3-Hydroxytetradecanoyl-CoA <=> 3-Oxotetradecanoyl-CoA. (S)-3-Hydroxytetradecanoyl-CoA + NAD+ <=> 3-Oxotetradecanoyl-CoA + NADH (R04739, EC 1.1.1.35). Catalysed by 3-hydroxyacyl-CoA dehydrogenase: LL667_11665.
- 3-Oxotetradecanoyl-CoA <=> Lauroyl-CoA + Acetyl-CoA. Lauroyl-CoA + Acetyl-CoA <=> CoA + 3-Oxotetradecanoyl-CoA (R03858, EC 2.3.1.16). Catalysed by acetyl-CoA acyltransferase: LL667_11660.
- (S)-3-Hydroxydodecanoyl-CoA <=> 3-Oxododecanoyl-CoA. (S)-3-Hydroxydodecanoyl-CoA + NAD+ <=> 3-Oxododecanoyl-CoA + NADH + H+ (R04741, EC 1.1.1.35). Catalysed by 3-hydroxyacyl-CoA dehydrogenase: LL667_11665.
- 3-Oxododecanoyl-CoA <=> Decanoyl-CoA + Acetyl-CoA. Decanoyl-CoA + Acetyl-CoA <=> CoA + 3-Oxododecanoyl-CoA (R04742, EC 2.3.1.16). Catalysed by acetyl-CoA acyltransferase: LL667_11660.
- (S)-Hydroxydecanoyl-CoA <=> 3-Oxodecanoyl-CoA. (S)-Hydroxydecanoyl-CoA + NAD+ <=> 3-Oxodecanoyl-CoA + NADH + H+ (R04743, EC 1.1.1.35). Catalysed by 3-hydroxyacyl-CoA dehydrogenase: LL667_11665.
- 3-Oxodecanoyl-CoA <=> Octanoyl-CoA + Acetyl-CoA. Octanoyl-CoA + Acetyl-CoA <=> CoA + 3-Oxodecanoyl-CoA (R03778, EC 2.3.1.16). Catalysed by acetyl-CoA acyltransferase: LL667_11660.
- (S)-3-Hydroxyoctanoyl-CoA <=> 3-Oxooctanoyl-CoA. (S)-3-Hydroxyoctanoyl-CoA + NAD+ <=> 3-Oxooctanoyl-CoA + NADH + H+ (R04745, EC 1.1.1.35). Catalysed by 3-hydroxyacyl-CoA dehydrogenase: LL667_11665.
- 3-Oxooctanoyl-CoA <=> Hexanoyl-CoA + Acetyl-CoA. Hexanoyl-CoA + Acetyl-CoA <=> CoA + 3-Oxooctanoyl-CoA (R04747, EC 2.3.1.16). Catalysed by acetyl-CoA acyltransferase: LL667_11660.
- (S)-Hydroxyhexanoyl-CoA <=> 3-Oxohexanoyl-CoA. (S)-Hydroxyhexanoyl-CoA + NAD+ <=> 3-Oxohexanoyl-CoA + NADH + H+ (R04748, EC 1.1.1.35). Catalysed by 3-hydroxyacyl-CoA dehydrogenase: LL667_11665.
- 3-Oxohexanoyl-CoA <=> Butanoyl-CoA + Acetyl-CoA. Acetyl-CoA + Butanoyl-CoA <=> CoA + 3-Oxohexanoyl-CoA (R01177, EC 2.3.1.16, 2.3.1.9). Catalysed by acetyl-CoA C-acetyltransferase: LL667_11760; acetyl-CoA acyltransferase: LL667_11660.
- (S)-3-Hydroxybutanoyl-CoA <=> Acetoacetyl-CoA. (S)-3-Hydroxybutanoyl-CoA + NAD+ <=> Acetoacetyl-CoA + NADH + H+ (R01975, EC 1.1.1.35). Catalysed by 3-hydroxyacyl-CoA dehydrogenase: LL667_11665.
- Acetoacetyl-CoA <=> Acetyl-CoA. 2 Acetyl-CoA <=> CoA + Acetoacetyl-CoA (R00238, EC 2.3.1.16, 2.3.1.9). Catalysed by acetyl-CoA C-acetyltransferase: LL667_11760; acetyl-CoA acyltransferase: LL667_11660.
- Hexadecanoic acid => Palmitoyl-CoA. ATP + Hexadecanoic acid + CoA <=> AMP + Palmitoyl-CoA + Diphosphate (R01280, EC 6.2.1.3). Catalysed by long-chain-fatty-acid---CoA ligase: LL667_02120, LL667_09335.
- Hexadecanoyl-[acp] => 3-Oxostearoyl-[acp]. Hexadecanoyl-[acp] + Malonyl-[acyl-carrier protein] <=> 3-Oxostearoyl-[acp] + Acyl-carrier protein + CO2 (R07762, EC 2.3.1.179). Catalysed by 3-oxoacyl-[acyl-carrier-protein] synthase II: fabF.
- 3-Oxostearoyl-[acp] => (3R)-3-Hydroxyoctadecanoyl-[acyl-carrier protein]. 3-Oxostearoyl-[acp] + NADPH + H+ <=> (3R)-3-Hydroxyoctadecanoyl-[acyl-carrier protein] + NADP+ (R07763, EC 1.1.1.100). Catalysed by 3-oxoacyl-[acyl-carrier protein] reductase: fabG.
- (2E)-Octadecenoyl-[acp] => Octadecanoyl-[acyl-carrier protein]. (2E)-Octadecenoyl-[acp] + NADH + H+ <=> Octadecanoyl-[acyl-carrier protein] + NAD+ (R07765, EC 1.3.1.9). Catalysed by enoyl-[acyl-carrier protein] reductase I: LL667_06070; enoyl-[acyl-carrier protein] reductase II: LL667_09755.
- Links Octadecanoyl-[acyl-carrier protein] and Oleoyl-[acyl-carrier protein]. Octadecanoyl-[acyl-carrier protein] + 2 Reduced ferredoxin + Oxygen + 2 H+ <=> Oleoyl-[acyl-carrier protein] + 2 Oxidized ferredoxin + 2 H2O (R03370, EC 1.14.19.2). Catalysed by acyl-[acyl-carrier protein] desaturase: LL667_00865.
- Links Stearoyl-CoA and Oleoyl-CoA. Stearoyl-CoA + 2 Ferrocytochrome b5 + Oxygen + 2 H+ <=> Oleoyl-CoA + 2 Ferricytochrome b5 + 2 H2O (R02222, EC 1.14.19.1). Catalysed by stearoyl-CoA desaturase (Delta-9 desaturase): LL667_03475.

Modules complete in this genome
- beta-Oxidation, acyl-CoA synthesis (M00086)
- Fatty acid biosynthesis, initiation (M00082)
- Fatty acid biosynthesis, elongation (M00083)
